# Cardiolipin Biosynthesis CL(16:0/a-17:0/18:0/21:0) (SMP0282654)

Organism: Mus musculus
Category: Metabolite Pathway / Metabolic

## Description
Cardiolipin (CL) is an important component of the inner mitochondrial membrane where it constitutes about 20% of the total lipid composition. It is essential for the optimal function of numerous enzymes that are involved in mitochondrial energy metabolism (Wikipedia). Cardiolipin biosynthesis occurs mainly in the mitochondria, but there also exists an alternative synthesis route for CDP-diacylglycerol that takes place in the endoplasmic reticulum. This second route may supplement this pathway. All membrane-localized enzymes are coloured dark green in the image. First, dihydroxyacetone phosphate (or glycerone phosphate) from glycolysis is used by the cytosolic enzyme glycerol-3-phosphate dehydrogenase [NAD(+)] to synthesize sn-glycerol 3-phosphate. Second, the mitochondrial outer membrane enzyme glycerol-3-phosphate acyltransferase esterifies an acyl-group to the sn-1 position of sn-glycerol 3-phosphate to form 1-acyl-sn-glycerol 3-phosphate (lysophosphatidic acid or LPA). Third, the enzyme 1-acyl-sn-glycerol-3-phosphate acyltransferase converts LPA into phosphatidic acid (PA or 1,2-diacyl-sn-glycerol 3-phosphate) by esterifying an acyl-group to the sn-2 position of the glycerol backbone. PA is then transferred to the inner mitochondrial membrane to continue cardiolipin synthesis. Fourth, magnesium-dependent phosphatidate cytidylyltransferase catalyzes the conversion of PA into CDP-diacylglycerol. Fifth, CDP-diacylglycerol--glycerol-3-phosphate 3-phosphatidyltransferase synthesizes phosphatidylglycerophosphate (PGP). Sixth, phosphatidylglycerophosphatase and protein-tyrosine phosphatase dephosphorylates PGP to form phosphatidylglycerol (PG). Last, cardiolipin synthase catalyzes the synthesis of cardiolipin by transferring a phosphatidyl group from a second CDP-diacylglycerol to PG. It requires a divalent metal cation cofactor.

## References
PMID 3027100, PMID 3755721, PMID 3015943, PMID 1721057, PMID 16682971, PMID 16141072